Lysine biosynthesis in an organism or community that the file does not name
Subsystem of SRR9274703.asm1 (Gibbons-Lab/2021_microbiome_course_data), a genome-scale metabolic model of an organism or community that the file does not name. It holds 5 reactions and 5 genes.
The model file names no subsystems; reactions are grouped by the subsystem or pathway that their identifiers have in BiGG, VMH, KEGG or MetaCyc, so a group may be only a fragment of its pathway.

1. Dihydrodipicolinate reductase (NADH) reversible (DHDPRx_r), EC 1.3.1.26
   2,3-Dihydrodipicolinate + H+ + NADH => NAD+ + 2,3,4,5-Tetrahydrodipicolinate  (cytosol)
   Genes: k141_42_77

2. L-2,3,4,5-tetrahydrodipicolinate N2-acetyltransferase (THPAT), EC 2.3.1.-, 2.3.1.89
   Acetyl-CoA + H2O + 2,3,4,5-Tetrahydrodipicolinate <=> CoA + N-Acetyl-L-2-amino-6-oxopimelate  (cytosol)
   Genes: k141_151_54 or k141_98_93

3. E N-acetyl-L,L-diaminopimelate aminotransferase (ADAPAT), EC 2.6.1.-
   L-Glutamate + N-Acetyl-L-2-amino-6-oxopimelate <=> 2-Oxoglutarate + N6-Acetyl-LL-2,6-diaminoheptanedioate  (cytosol)
   Genes: k141_70_31

4. AACT
   Acetyl-CoA + 2-Oxoglutarate + H2O + 2 H+ <=> CoA + 2 Hydroxybutane 1 2 4 tricarboxylate C7H7O7  (cytosol)
   Genes: k141_36_58

5. HICITD
   Homoisocitrate C7H7O7 + NAD+ <=> 2 Oxoadipate + CO2 + 3 H+ + NADH  (cytosol)
   Genes: k141_36_58